A KEGG organism pathway
Organism: Desulfovibrio desulfuricans ATCC 27774 (Prokaryotes > Bacteria > Thermodesulfobacteriota > Desulfovibrio) (part 6 of 6)
Projected from a reference pathway through KEGG orthologs, so not all of it need apply to this organism.

Further reactions:
* Nicotinate D-ribonucleotide <=> Nicotinate D-ribonucleoside. Nicotinate D-ribonucleotide + H2O <=> Nicotinate D-ribonucleoside + Orthophosphate (R03346, EC 3.1.3.5). Catalysed by 5'/3'-nucleotidase: Ddes_0130; 5'-nucleotidase / UDP-sugar diphosphatase: Ddes_1511.
* Nicotinate D-ribonucleoside <=> Nicotinate. Nicotinate D-ribonucleoside + Orthophosphate <=> Nicotinate + alpha-D-Ribose 1-phosphate + H+ (R02295, EC 2.4.2.1). Catalysed by purine-nucleoside phosphorylase: Ddes_0461.
* NAD+ <=> NADP+. ATP + NAD+ <=> ADP + NADP+ (R00104, EC 2.7.1.23). Catalysed by NAD+ kinase: Ddes_1284.
* NAD+ <=> NADP+. NADPH + NAD+ + H+ <=> NADP+ + NADH + H+ (R13176, EC 7.1.1.1). Catalysed by proton-translocating NAD(P)+ transhydrogenase subunit alpha: Ddes_0173, Ddes_0174, Ddes_0214, Ddes_0215; proton-translocating NAD(P)+ transhydrogenase subunit beta: Ddes_0175, Ddes_0216.
* dGDP <=> dGTP. dGTP + Pyruvate <=> dGDP + Phosphoenolpyruvate (R01858, EC 2.7.1.40). Catalysed by pyruvate kinase: Ddes_1103.
* dGDP <=> dGMP. ATP + dGMP <=> ADP + dGDP (R02090, EC 2.7.4.8). Catalysed by guanylate kinase: Ddes_1406.
* dCDP <=> dCMP. ATP + dCMP <=> ADP + dCDP (R01665, EC 2.7.4.25). Catalysed by CMP/dCMP kinase: Ddes_0760.
* L-Alanine <=> D-Alanine (R00401, EC 5.1.1.1). Catalysed by alanine racemase: Ddes_0171.
* Formylmethanofuran <=> Formate. Formylmethanofuran + H2O <=> Formate + Methanofuran (R08060, EC 1.2.7.12). Catalysed by formylmethanofuran dehydrogenase subunit E: Ddes_0554, Ddes_0994.
* Formate <=> CO2. Formate + NAD+ <=> H+ + CO2 + NADH (R00519, EC 1.17.1.9). Catalysed by formate dehydrogenase major subunit: Ddes_0555, Ddes_0827, Ddes_1545; formate dehydrogenase iron-sulfur subunit: Ddes_0556, Ddes_0826, Ddes_2039, Ddes_2065.
* L-Arginine <=> D-Arginine (R00567, EC 5.1.1.10). Catalysed by amino-acid racemase: Ddes_0351.
* Indole <=> L-Tryptophan. L-Serine + Indole <=> L-Tryptophan + H2O (R00674, EC 4.2.1.20). Catalysed by tryptophan synthase alpha chain: Ddes_1587; tryptophan synthase beta chain: Ddes_0583, Ddes_1588.
* O-Phospho-L-serine <=> L-Cysteine. O-Phospho-L-serine + Hydrogen sulfide <=> L-Cysteine + Orthophosphate (R07274, EC 2.5.1.47). Catalysed by cysteine synthase: Ddes_0149.
* dTTP <=> dTMP. dTTP + H2O <=> dTMP + Diphosphate (R11323, EC 3.6.1.9, 3.6.1.-). Catalysed by nucleoside triphosphate diphosphatase: Ddes_0550; nucleoside triphosphate pyrophosphatase: Ddes_1747.
* Thymidine <=> dTMP. dTMP + H2O <=> Thymidine + Orthophosphate (R01569, EC 3.1.3.5). Catalysed by 5'/3'-nucleotidase: Ddes_0130; 5'-nucleotidase / UDP-sugar diphosphatase: Ddes_1511.
* Biotin <=> Biotinyl-5'-AMP. ATP + Biotin <=> Diphosphate + Biotinyl-5'-AMP (R01074, EC 6.3.4.15). Catalysed by BirA family transcriptional regulator, biotin operon repressor / biotin---[acetyl-CoA-carboxylase] ligase: Ddes_1554.
* Biotinyl-5'-AMP <=> Holo-[carboxylase]. Biotinyl-5'-AMP + Apo-[carboxylase] <=> AMP + Holo-[carboxylase] (R05145, EC 6.3.4.15). Catalysed by BirA family transcriptional regulator, biotin operon repressor / biotin---[acetyl-CoA-carboxylase] ligase: Ddes_1554.
* HCO3- <=> CO2. HCO3- + H+ <=> CO2 + H2O (R10092, EC 4.2.1.1). Catalysed by carbonic anhydrase: Ddes_2037.
* Starch <=> Dextrin. Starch <=> Dextrin + Maltose (R02112, EC 3.2.1.1). Catalysed by alpha-amylase: Ddes_0469.
* Maltodextrin <=> Maltose. Maltodextrin + H2O <=> Maltose (R11262, EC 3.2.1.1). Catalysed by alpha-amylase: Ddes_0469.
* S-Adenosyl-L-homocysteine <=> S-Inosyl-L-homocysteine. S-Adenosyl-L-homocysteine + H2O <=> S-Inosyl-L-homocysteine + Ammonia (R00193, EC 3.5.4.28). Catalysed by 5-methylthioadenosine/S-adenosylhomocysteine deaminase: Ddes_1931.
* (2R)-3-Sulfolactate <=> Pyruvate. (2R)-3-Sulfolactate <=> Pyruvate + HSO3- (R07633, EC 4.4.1.24). Catalysed by (2R)-sulfolactate sulfo-lyase subunit alpha: Ddes_2374; (2R)-sulfolactate sulfo-lyase subunit beta: Ddes_2375.
* 3-Dehydrosphinganine <=> Oxidized ceramide. 3-Dehydrosphinganine + Acyl-CoA <=> Oxidized ceramide + CoA (R13552, EC 2.3.1.-). Catalysed by bacterial ceramide synthase: Ddes_2201.
* Reduced FMN <=> Prenylated FMNH2. Dimethylallyl phosphate + Reduced FMN <=> Prenylated FMNH2 + Orthophosphate (R11225, EC 2.5.1.129). Catalysed by flavin prenyltransferase: Ddes_2278.
* Methylamine <=> N-Methyl-L-glutamate. Methylamine + L-Glutamate <=> Ammonia + N-Methyl-L-glutamate (R01586, EC 2.1.1.21). Catalysed by methylamine---glutamate N-methyltransferase subunit B: Ddes_1157.
* Trimethylamine <=> Betaine. Acetyl phosphate + Trimethylamine + Thioredoxin disulfide + H2O <=> Betaine + Orthophosphate + Thioredoxin (R07228, EC 1.21.4.4). Catalysed by glycine/sarcosine/betaine reductase complex component A: Ddes_0118; glycine/sarcosine/betaine reductase complex component C subunit alpha: Ddes_0116; glycine/sarcosine/betaine reductase complex component C subunit beta: Ddes_0115.
* Molybdoenzyme molybdenum cofactor <=> Guanylyl molybdenum cofactor. Molybdoenzyme molybdenum cofactor + GTP <=> Guanylyl molybdenum cofactor + Diphosphate (R11581, EC 2.7.7.77). Catalysed by molybdenum cofactor guanylyltransferase: Ddes_0553.
* Propanoate <=> Propanoyl-CoA. ATP + Propanoate + CoA <=> AMP + Diphosphate + Propanoyl-CoA (R00925, EC 6.2.1.1). Catalysed by acetyl-CoA synthetase: Ddes_1748.
* Propanoate <=> Propanoyl phosphate. ATP + Propanoate <=> ADP + Propanoyl phosphate (R01353, EC 2.7.2.1). Catalysed by acetate kinase: Ddes_0296.
* D-Tagatose 6-phosphate <=> D-Tagatose 1,6-bisphosphate. D-Tagatose 6-phosphate + ATP <=> D-Tagatose 1,6-bisphosphate + ADP (R03236, EC 2.7.1.11). Catalysed by 6-phosphofructokinase 1: Ddes_1423.
* D-Tagatose 6-phosphate <=> D-Tagatose 1,6-bisphosphate. CTP + D-Tagatose 6-phosphate <=> CDP + D-Tagatose 1,6-bisphosphate (R03237, EC 2.7.1.11). Catalysed by 6-phosphofructokinase 1: Ddes_1423.
* D-Tagatose 6-phosphate <=> D-Tagatose 1,6-bisphosphate. UTP + D-Tagatose 6-phosphate <=> UDP + D-Tagatose 1,6-bisphosphate (R03238, EC 2.7.1.11). Catalysed by 6-phosphofructokinase 1: Ddes_1423.
* D-Tagatose 6-phosphate <=> D-Tagatose 1,6-bisphosphate. ITP + D-Tagatose 6-phosphate <=> IDP + D-Tagatose 1,6-bisphosphate (R03239, EC 2.7.1.11). Catalysed by 6-phosphofructokinase 1: Ddes_1423.
* myo-Inositol 4-phosphate <=> myo-Inositol. myo-Inositol 4-phosphate + H2O <=> myo-Inositol + Orthophosphate (R01186, EC 3.1.3.25). Catalysed by myo-inositol-1(or 4)-monophosphatase: Ddes_1173.
* 4-Aminobutyraldehyde <=> 4-Aminobutanoate. 4-Aminobutyraldehyde + NADP+ + H2O <=> 4-Aminobutanoate + NADPH + H+ (R01986, EC 1.2.1.3). Catalysed by aldehyde dehydrogenase (NAD+): Ddes_1981.
* 4-Aminobutyraldehyde <=> 4-Aminobutanoate. 4-Aminobutyraldehyde + NAD+ + H2O <=> 4-Aminobutanoate + NADH + H+ (R02549, EC 1.2.1.3). Catalysed by aldehyde dehydrogenase (NAD+): Ddes_1981.
* Agmatine <=> N1-[(S)-3-amino-3-carboxypropyl]agmatine. N1-[(S)-3-amino-3-carboxypropyl]agmatine + NADP+ + H2O <=> Agmatine + L-Aspartate 4-semialdehyde + NADPH + H+ (R13291, EC 1.5.1.55). Catalysed by carboxyaminopropylagmatine dehydrogenase: Ddes_0125.
* N1-[(S)-3-amino-3-carboxypropyl]agmatine <=> N1-(3-Aminopropyl)agmatine. N1-[(S)-3-amino-3-carboxypropyl]agmatine <=> N1-(3-Aminopropyl)agmatine + CO2 (R13284, EC 4.1.1.127). Catalysed by carboxyaminopropylagmatine decarboxylase: Ddes_0124.
* N1-(3-Aminopropyl)agmatine <=> Spermidine. N1-(3-Aminopropyl)agmatine + H2O <=> Spermidine + Urea (R10347, EC 3.5.3.24). Catalysed by N1-aminopropylagmatine ureohydrolase: Ddes_0074.
* 3,4-Dihydroxymandelaldehyde <=> 3,4-Dihydroxyphenylethyleneglycol. 3,4-Dihydroxyphenylethyleneglycol + NAD+ <=> 3,4-Dihydroxymandelaldehyde + NADH + H+ (R04880, EC 1.1.1.1). Catalysed by alcohol dehydrogenase: Ddes_1943.
* 3'-Phosphoadenylyl sulfate <=> Adenylyl sulfate. 3'-Phosphoadenylyl sulfate + H2O <=> Adenylyl sulfate + Orthophosphate (R00508, EC 3.1.3.7). Catalysed by bifunctional oligoribonuclease and PAP phosphatase NrnA: Ddes_0057.
* sn-Glycerol 3-phosphate <=> Glycerone phosphate. sn-Glycerol 3-phosphate + NAD+ <=> Glycerone phosphate + NADH + H+ (R00842, EC 1.1.1.94). Catalysed by glycerol-3-phosphate dehydrogenase (NAD(P)+): Ddes_1879.
* sn-Glycerol 3-phosphate <=> Glycerone phosphate. sn-Glycerol 3-phosphate + NADP+ <=> Glycerone phosphate + NADPH + H+ (R00844, EC 1.1.1.94). Catalysed by glycerol-3-phosphate dehydrogenase (NAD(P)+): Ddes_1879.
* sn-Glycerol 3-phosphate <=> Glycerol. ATP + Glycerol <=> ADP + sn-Glycerol 3-phosphate (R00847, EC 2.7.1.30). Catalysed by glycerol kinase: Ddes_1347.
* sn-Glycerol 3-phosphate <=> Glycerone phosphate. sn-Glycerol 3-phosphate + FAD <=> Glycerone phosphate + FADH2 (R00848, EC 1.1.5.3). Catalysed by glycerol-3-phosphate dehydrogenase: Ddes_1521; glycerol-3-phosphate dehydrogenase subunit B: Ddes_1520; glycerol-3-phosphate dehydrogenase subunit C: Ddes_1519.
* sn-Glycerol 3-phosphate <=> 1-Acyl-sn-glycerol 3-phosphate. Acyl phosphate + sn-Glycerol 3-phosphate <=> 1-Acyl-sn-glycerol 3-phosphate + Orthophosphate (R12241, EC 2.3.1.275). Catalysed by acyl phosphate:glycerol-3-phosphate acyltransferase: Ddes_0104.
* 1,2-Diacyl-sn-glycerol <=> Phosphatidate. ATP + 1,2-Diacyl-sn-glycerol <=> ADP + Phosphatidate (R02240, EC 2.7.1.107). Catalysed by diacylglycerol kinase (ATP): Ddes_0770.
* CDP-diacylglycerol <=> Phosphatidylglycerophosphate. CDP-diacylglycerol + sn-Glycerol 3-phosphate <=> CMP + Phosphatidylglycerophosphate (R01801, EC 2.7.8.5). Catalysed by CDP-diacylglycerol---glycerol-3-phosphate 3-phosphatidyltransferase: Ddes_1192.
* Phosphatidylglycerophosphate <=> Phosphatidylglycerol. Phosphatidylglycerophosphate + H2O <=> Phosphatidylglycerol + Orthophosphate (R02029, EC 3.1.3.27). Catalysed by phosphatidylglycerophosphatase A: Ddes_0497.
* Cardiolipin <=> Phosphatidylglycerol. 2 Phosphatidylglycerol <=> Cardiolipin + Glycerol (R07390, EC 2.7.8.-). Catalysed by cardiolipin synthase A/B: Ddes_2360.
* D-Glucose 6-phosphate <=> D-Glucose. ATP + D-Glucose <=> ADP + D-Glucose 6-phosphate (R00299, EC 2.7.1.2). Catalysed by glucokinase: Ddes_1390.
* D-Glucose 6-phosphate <=> D-Fructose 6-phosphate (R00771, EC 5.3.1.9). Catalysed by glucose-6-phosphate isomerase: Ddes_0851.
* Cys-Gly <=> Glycine + L-Cysteine. Cys-Gly + H2O <=> L-Cysteine + Glycine (R00899, EC 3.4.11.1). Catalysed by leucyl aminopeptidase: Ddes_2206.
* R-S-Cysteinylglycine <=> S-Substituted L-cysteine. R-S-Cysteinylglycine + H2O <=> S-Substituted L-cysteine + Glycine (R04951, EC 3.4.11.1). Catalysed by leucyl aminopeptidase: Ddes_2206.
* L-Fuculose 1-phosphate <=> Glycerone phosphate. L-Fuculose 1-phosphate <=> Glycerone phosphate + (S)-Lactaldehyde (R02262, EC 4.1.2.17). Catalysed by L-fuculose-phosphate aldolase: Ddes_0068.
* Nitroalkane <=> Nitrite. Ethylnitronate + Oxygen + Reduced FMN <=> Acetaldehyde + Nitrite + FMN + H2O (R00025, EC 1.13.12.16). Catalysed by nitronate monooxygenase: Ddes_0977.
* Trithionate <=> HSO3-. Trithionate + HO- + NAD+ + 2 H2O <=> 3 HSO3- + NADH + H+ (R00295, EC 1.8.1.22). Catalysed by dissimilatory sulfite reductase alpha subunit: Ddes_0921, Ddes_2295; dissimilatory sulfite reductase beta subunit: Ddes_0920, Ddes_2294.
* L-Asparagine <=> L-Aspartate. L-Asparagine + H2O <=> L-Aspartate + Ammonia (R00485, EC 3.5.1.1). Catalysed by L-asparaginase: Ddes_2339.
* L-Asparagine <=> L-Aspartate. ATP + L-Aspartate + L-Glutamine + H2O <=> AMP + Diphosphate + L-Asparagine + L-Glutamate (R00578, EC 6.3.5.4). Catalysed by asparagine synthase (glutamine-hydrolysing): Ddes_2055.
* ITP <=> IMP. ITP + H2O <=> IMP + Diphosphate (R00720, EC 3.6.1.66). Catalysed by XTP/dITP diphosphohydrolase: Ddes_1892; nucleoside triphosphate diphosphatase: Ddes_0550.
* ITP <=> IDP. ATP + IDP <=> ADP + ITP (R00722, EC 2.7.4.6). Catalysed by nucleoside-diphosphate kinase: Ddes_0894.
* Ethanol <=> Acetaldehyde. Ethanol + NAD+ <=> Acetaldehyde + NADH + H+ (R00754, EC 1.1.1.1). Catalysed by alcohol dehydrogenase: Ddes_1943.
* Butanal <=> Butanoyl-CoA. Butanal + CoA + NAD+ <=> Butanoyl-CoA + NADH + H+ (R01172, EC 1.2.1.10). Catalysed by acetaldehyde dehydrogenase (acetylating): Ddes_1360.
* O-Acetyl-L-homoserine <=> L-Homocysteine. O-Acetyl-L-homoserine + Hydrogen sulfide <=> L-Homocysteine + Acetate (R01287, EC 2.5.1.49). Catalysed by O-acetylhomoserine (thiol)-lyase: Ddes_1040, Ddes_1468.
* Acyl-[acyl-carrier protein] <=> trans-2,3-Dehydroacyl-[acyl-carrier protein]. Acyl-[acyl-carrier protein] + NADP+ <=> trans-2,3-Dehydroacyl-[acyl-carrier protein] + NADPH + H+ (R01404, EC 1.3.1.10). Catalysed by enoyl-[acyl-carrier protein] reductase I: Ddes_1048.
* Cob(I)alamin <=> Cobamide coenzyme. ATP + Cob(I)alamin <=> Triphosphate + Cobamide coenzyme (R01492, EC 2.5.1.17). Catalysed by cob(I)alamin adenosyltransferase: Ddes_1842.
* Deoxycytidine <=> dCMP. dCMP + H2O <=> Deoxycytidine + Orthophosphate (R01664, EC 3.1.3.5). Catalysed by 5'/3'-nucleotidase: Ddes_0130; 5'-nucleotidase / UDP-sugar diphosphatase: Ddes_1511.
* (R)-S-Lactoylglutathione <=> (R)-Lactate. (R)-S-Lactoylglutathione + H2O <=> Glutathione + (R)-Lactate (R01736, EC 3.1.2.6). Catalysed by hydroxyacylglutathione hydrolase: Ddes_1731.
* O-Acetyl-L-homoserine <=> L-Homoserine. Acetyl-CoA + L-Homoserine <=> CoA + O-Acetyl-L-homoserine (R01776, EC 2.3.1.31). Catalysed by homoserine O-succinyltransferase/O-acetyltransferase: Ddes_1078.
* O-Acetyl-L-homoserine <=> L-Homocysteine. O-Acetyl-L-homoserine + Thiosulfate + Thioredoxin + H+ <=> L-Homocysteine + Sulfite + Thioredoxin disulfide + Acetate (R02026). Catalysed by O-acetylhomoserine (thiol)-lyase: Ddes_1040, Ddes_1468.
* Imidazole-4-acetaldehyde <=> Imidazole-4-acetate. Imidazole-4-acetaldehyde + NAD+ + H2O <=> Imidazole-4-acetate + NADH + H+ (R04065, EC 1.2.1.3). Catalysed by aldehyde dehydrogenase (NAD+): Ddes_1981.
* Nicotinamide-beta-riboside <=> Nicotinamide. Nicotinamide-beta-riboside + Orthophosphate <=> Nicotinamide + alpha-D-Ribose 1-phosphate (R02294, EC 2.4.2.1). Catalysed by purine-nucleoside phosphorylase: Ddes_0461.
* Nicotinamide-beta-riboside <=> Nicotinamide D-ribonucleotide. Nicotinamide D-ribonucleotide + H2O <=> Nicotinamide-beta-riboside + Orthophosphate (R02323, EC 3.1.3.5). Catalysed by 5'/3'-nucleotidase: Ddes_0130; 5'-nucleotidase / UDP-sugar diphosphatase: Ddes_1511.
* Nicotinamide D-ribonucleotide <=> NAD+. NAD+ + H2O <=> AMP + Nicotinamide D-ribonucleotide (R00103, EC 3.6.1.9). Catalysed by nucleoside triphosphate diphosphatase: Ddes_0550.
* Nicotinamide D-ribonucleotide <=> NAD+. ATP + Nicotinamide D-ribonucleotide <=> Diphosphate + NAD+ (R00137, EC 2.7.7.18). Catalysed by nicotinate-nucleotide adenylyltransferase: Ddes_0440.
* Deoxyuridine <=> dUMP. dUMP + H2O <=> Deoxyuridine + Orthophosphate (R02102, EC 3.1.3.5). Catalysed by 5'/3'-nucleotidase: Ddes_0130; 5'-nucleotidase / UDP-sugar diphosphatase: Ddes_1511.
* Deoxyuridine <=> Uracil. Deoxyuridine + Orthophosphate <=> Uracil + 2-Deoxy-D-ribose 1-phosphate (R02484, EC 2.4.2.1). Catalysed by purine-nucleoside phosphorylase: Ddes_0461.
* beta-D-Fructose 6-phosphate <=> alpha-D-Glucose 6-phosphate. alpha-D-Glucose 6-phosphate <=> beta-D-Fructose 6-phosphate (R02740, EC 5.3.1.9). Catalysed by glucose-6-phosphate isomerase: Ddes_0851.
* 3-Oxoacyl-[acyl-carrier protein] <=> (3R)-3-Hydroxyacyl-[acyl-carrier protein]. (3R)-3-Hydroxyacyl-[acyl-carrier protein] + NADP+ <=> 3-Oxoacyl-[acyl-carrier protein] + NADPH + H+ (R02767, EC 1.1.1.100). Catalysed by 3-oxoacyl-[acyl-carrier protein] reductase: Ddes_1614.
* (3R)-3-Hydroxyacyl-[acyl-carrier protein] <=> trans-2,3-Dehydroacyl-[acyl-carrier protein]. (3R)-3-Hydroxyacyl-[acyl-carrier protein] <=> trans-2,3-Dehydroacyl-[acyl-carrier protein] + H2O (R10208, EC 4.2.1.59). Catalysed by 3-hydroxyacyl-[acyl-carrier-protein] dehydratase: Ddes_0607.
* UDP-N-acetylmuramoyl-L-alanine <=> UDP-N-acetylmuramoyl-L-alanyl-D-glutamate. ATP + UDP-N-acetylmuramoyl-L-alanine + D-Glutamate <=> ADP + Orthophosphate + UDP-N-acetylmuramoyl-L-alanyl-D-glutamate (R02783, EC 6.3.2.9). Catalysed by UDP-N-acetylmuramoylalanine--D-glutamate ligase: Ddes_1111.
* UDP-N-acetylmuramoyl-L-alanyl-gamma-D-glutamyl-L-lysine <=> UDPMurNAc(oyl-L-Ala-D-gamma-Glu-L-Lys-D-Ala-D-Ala). ATP + UDP-N-acetylmuramoyl-L-alanyl-gamma-D-glutamyl-L-lysine + D-Alanyl-D-alanine <=> ADP + Orthophosphate + UDPMurNAc(oyl-L-Ala-D-gamma-Glu-L-Lys-D-Ala-D-Ala) (R04573, EC 6.3.2.10). Catalysed by UDP-N-acetylmuramoyl-tripeptide--D-alanyl-D-alanine ligase: Ddes_1109.
* UDPMurNAc(oyl-L-Ala-D-gamma-Glu-L-Lys-D-Ala-D-Ala) <=> MurAc(oyl-L-Ala-D-gamma-Glu-L-Lys-D-Ala-D-Ala)-diphospho-undecaprenol. UDPMurNAc(oyl-L-Ala-D-gamma-Glu-L-Lys-D-Ala-D-Ala) + di-trans,poly-cis-Undecaprenyl phosphate <=> UMP + MurAc(oyl-L-Ala-D-gamma-Glu-L-Lys-D-Ala-D-Ala)-diphospho-undecaprenol (R05629, EC 2.7.8.13). Catalysed by phospho-N-acetylmuramoyl-pentapeptide-transferase: Ddes_1110.
* MurAc(oyl-L-Ala-D-gamma-Glu-L-Lys-D-Ala-D-Ala)-diphospho-undecaprenol <=> Undecaprenyl-diphospho-N-acetylmuramoyl-(N-acetylglucosamine)-L-alanyl-gamma-D-glutamyl-L-lysyl-D-alanyl-D-alanine. MurAc(oyl-L-Ala-D-gamma-Glu-L-Lys-D-Ala-D-Ala)-diphospho-undecaprenol + UDP-N-acetyl-alpha-D-glucosamine <=> Undecaprenyl-diphospho-N-acetylmuramoyl-(N-acetylglucosamine)-L-alanyl-gamma-D-glutamyl-L-lysyl-D-alanyl-D-alanine + UDP (R05662, EC 2.4.1.227). Catalysed by UDP-N-acetylglucosamine--N-acetylmuramyl-(pentapeptide) pyrophosphoryl-undecaprenol N-acetylglucosamine transferase: Ddes_1113.
* XTP <=> Xanthosine 5'-phosphate. XTP + H2O <=> Xanthosine 5'-phosphate + Diphosphate (R02720, EC 3.6.1.66). Catalysed by XTP/dITP diphosphohydrolase: Ddes_1892.
* Pantetheine <=> Pantetheine 4'-phosphate. ATP + Pantetheine <=> ADP + Pantetheine 4'-phosphate (R02971, EC 2.7.1.33). Catalysed by type III pantothenate kinase: Ddes_2217.
* UDP-N-acetylmuramoyl-L-alanine <=> UDP-N-acetylmuramate. ATP + UDP-N-acetylmuramate + L-Alanine <=> ADP + Orthophosphate + UDP-N-acetylmuramoyl-L-alanine (R03193, EC 6.3.2.8). Catalysed by UDP-N-acetylmuramate--alanine ligase: Ddes_1114.
* 4-Trimethylammoniobutanal <=> 4-Trimethylammoniobutanoate. 4-Trimethylammoniobutanal + NAD+ + H2O <=> 4-Trimethylammoniobutanoate + NADH + H+ (R03283, EC 1.2.1.3). Catalysed by aldehyde dehydrogenase (NAD+): Ddes_1981.
* 3'-AMP <=> Adenosine. 3'-AMP + H2O <=> Adenosine + Orthophosphate (R01562, EC 3.1.3.6). Catalysed by 5'/3'-nucleotidase: Ddes_0130.
* 3'-UMP <=> Uridine. 3'-UMP + H2O <=> Uridine + Orthophosphate (R01877, EC 3.1.3.6). Catalysed by 5'/3'-nucleotidase: Ddes_0130.
* Carbamate <=> Carbamoyl phosphate. ATP + Carbamate <=> ADP + Carbamoyl phosphate (R01395, EC 6.3.5.5). Catalysed by carbamoyl-phosphate synthase large subunit: Ddes_1096; carbamoyl-phosphate synthase small subunit: Ddes_1097.
* D-Allose 6-phosphate <=> D-Allulose 6-phosphate (R09030, EC 5.3.1.6). Catalysed by ribose 5-phosphate isomerase B: Ddes_1446.
* Hydrogen selenide <=> Selenophosphoric acid. ATP + Hydrogen selenide + H2O <=> AMP + Selenophosphoric acid + Orthophosphate (R03595, EC 2.7.9.3). Catalysed by selenide, water dikinase: Ddes_0689.
* Selenophosphoric acid <=> L-Selenocysteinyl-tRNA(Sec). L-Seryl-tRNA(Sec) + Selenophosphoric acid <=> L-Selenocysteinyl-tRNA(Sec) + Orthophosphate (R08219, EC 2.9.1.1). Catalysed by L-seryl-tRNA(Ser) seleniumtransferase: Ddes_1740.
* Glutaminyl-tRNA <=> L-Glutamine. ATP + L-Glutamine + tRNA(Gln) <=> AMP + Diphosphate + Glutaminyl-tRNA (R03652, EC 6.1.1.18). Catalysed by glutaminyl-tRNA synthetase: Ddes_0267.
* Glutaminyl-tRNA <=> L-Glutamyl-tRNA(Gln). Glutaminyl-tRNA + L-Glutamate + Orthophosphate + ADP <=> L-Glutamyl-tRNA(Gln) + L-Glutamine + ATP + H2O (R03905, EC 6.3.5.7). Catalysed by aspartyl-tRNA(Asn)/glutamyl-tRNA(Gln) amidotransferase subunit A: Ddes_2154; aspartyl-tRNA(Asn)/glutamyl-tRNA(Gln) amidotransferase subunit B: Ddes_1282; aspartyl-tRNA(Asn)/glutamyl-tRNA(Gln) amidotransferase subunit C: Ddes_2153.
* 3'-CMP <=> Cytidine. 3'-CMP + H2O <=> Cytidine + Orthophosphate (R02370, EC 3.1.3.6). Catalysed by 5'/3'-nucleotidase: Ddes_0130.
* 5-Hydroxyindoleacetaldehyde <=> 5-Hydroxyindoleacetate. 5-Hydroxyindoleacetaldehyde + NAD+ + H2O <=> 5-Hydroxyindoleacetate + H+ + NADH (R04903, EC 1.2.1.3). Catalysed by aldehyde dehydrogenase (NAD+): Ddes_1981.
* Selenohomocysteine <=> L-Selenomethionine. Selenohomocysteine + 5-Methyltetrahydropteroyltri-L-glutamate <=> L-Selenomethionine + Tetrahydropteroyltri-L-glutamate (R09365, EC 2.1.1.13). Catalysed by 5-methyltetrahydrofolate--homocysteine methyltransferase: Ddes_1442.
* L-Selenomethionine <=> Selenomethionyl-tRNA(Met). ATP + L-Selenomethionine + tRNA(Met) <=> AMP + Diphosphate + Selenomethionyl-tRNA(Met) (R04773, EC 6.1.1.10). Catalysed by methionyl-tRNA synthetase: Ddes_1420.
* Guanosine 3'-phosphate <=> Guanosine. Guanosine 3'-phosphate + H2O <=> Guanosine + Orthophosphate (R02148, EC 3.1.3.6). Catalysed by 5'/3'-nucleotidase: Ddes_0130.
* trans-3-Chloroacrylic acid <=> trans-3-Chloroallyl aldehyde. trans-3-Chloroallyl aldehyde + H2O <=> trans-3-Chloroacrylic acid + 2 H+ (R05237, EC 1.2.1.3). Catalysed by aldehyde dehydrogenase (NAD+): Ddes_1981.
* trans-3-Chloroallyl aldehyde <=> trans-3-Chloro-2-propene-1-ol. trans-3-Chloro-2-propene-1-ol + NAD+ <=> trans-3-Chloroallyl aldehyde + NADH + H+ (R05233, EC 1.1.1.1). Catalysed by alcohol dehydrogenase: Ddes_1943.
* cis-3-Chloroacrylic acid <=> cis-3-Chloroallyl aldehyde. cis-3-Chloroallyl aldehyde + H2O <=> cis-3-Chloroacrylic acid + 2 H+ (R05238, EC 1.2.1.3). Catalysed by aldehyde dehydrogenase (NAD+): Ddes_1981.
* cis-3-Chloroallyl aldehyde <=> cis-3-Chloro-2-propene-1-ol. cis-3-Chloro-2-propene-1-ol + NAD+ <=> cis-3-Chloroallyl aldehyde + NADH + H+ (R05234, EC 1.1.1.1). Catalysed by alcohol dehydrogenase: Ddes_1943.
* Chloroacetic acid <=> Chloroacetaldehyde. Chloroacetaldehyde + NAD+ + H2O <=> Chloroacetic acid + NADH + H+ (R05286, EC 1.2.1.3). Catalysed by aldehyde dehydrogenase (NAD+): Ddes_1981.
* Cobalt-precorrin 3 <=> Cobalt-precorrin 4. Cobalt-precorrin 3 + S-Adenosyl-L-methionine <=> Cobalt-precorrin 4 + S-Adenosyl-L-homocysteine (R05809, EC 2.1.1.131). Catalysed by precorrin-3B C17-methyltransferase / cobalt-factor III methyltransferase: Ddes_2014.
* (R)-Lipoate <=> Lipoyl-AMP. ATP + (R)-Lipoate <=> Diphosphate + Lipoyl-AMP (R07770, EC 6.3.1.20). Catalysed by lipoate---protein ligase: Ddes_0785.
* (S)-2-Aminobutanoate <=> 2-Oxobutanoate. (S)-2-Aminobutanoate + 2-Oxoglutarate <=> 2-Oxobutanoate + L-Glutamate (R10991, EC 2.6.1.42). Catalysed by branched-chain amino acid aminotransferase: Ddes_2143, Ddes_2275.
* (R)-Lipoate <=> Enzyme N6-(lipoyl)lysine. ATP + (R)-Lipoate + [Lipoyl-carrier protein]-L-lysine <=> Protein N6-(lipoyl)lysine + AMP + Diphosphate (R11143, EC 6.3.1.20). Catalysed by lipoate---protein ligase: Ddes_0785.
* Oxamate <=> Oxalate. Oxamate + H2O <=> Oxalate + Ammonia (R11617, EC 3.5.1.126). Catalysed by oxamate amidohydrolase: Ddes_2027.
* Acyl-[acyl-carrier protein] <=> Acyl phosphate. Acyl-[acyl-carrier protein] + Orthophosphate <=> Acyl phosphate + Acyl-carrier protein (R12240, EC 2.3.1.274). Catalysed by phosphate acyltransferase: Ddes_1612.
* (R)-Lipoate <=> Lipoylprotein. ATP + (R)-Lipoate + Glycine cleavage system H <=> Lipoylprotein + AMP + Diphosphate (R12433, EC 6.3.1.20). Catalysed by lipoate---protein ligase: Ddes_0785.
* Dihydrolipoate <=> Dihydrolipoyl-AMP. ATP + Dihydrolipoate <=> Dihydrolipoyl-AMP + Diphosphate (R12434). Catalysed by lipoate---protein ligase: Ddes_0785.
* Acyl-[acyl-carrier protein] + Malonyl-[acyl-carrier protein] <=> 3-Oxoacyl-[acyl-carrier protein] + CO2 + Acyl-carrier protein (R02768, EC 2.3.1.179). Catalysed by 3-oxoacyl-[acyl-carrier-protein] synthase II: Ddes_1616.

Other genes on the map:
* Ddes_2254: ATP synthase F0, A subunit [K02108]
* Ddes_2183: H+transporting two-sector ATPase B/B' subunit [K02109]
* Ddes_2184: H+transporting two-sector ATPase B/B' subunit [K02109]
* Ddes_2255: ATP synthase F0, C subunit [K02110]
* Ddes_2186: ATP synthase F1, alpha subunit [K02111; EC 7.1.2.2, 7.2.2.1]
* Ddes_2188: ATP synthase F1, beta subunit [K02112; EC 7.1.2.2, 7.2.2.1]
* Ddes_2185: ATP synthase F1, delta subunit [K02113]
* Ddes_2189: ATP synthase F1, epsilon subunit [K02114]
* Ddes_2187: ATP synthase F1, gamma subunit [K02115]
* Ddes_1107: Peptidoglycan glycosyltransferase [K03587; EC 3.4.16.4]
* Ddes_1918: penicillin-binding protein, 1A family [K05366; EC 2.4.99.28, 3.4.16.4]
* Ddes_1293: penicillin-binding protein 1C [K05367; EC 2.4.99.28]
* Ddes_0161: penicillin-binding protein 2 [K05515; EC 3.4.16.4]
* Ddes_0284: Serine-type D-Ala-D-Ala carboxypeptidase [K07258; EC 3.4.16.4]
* Ddes_1041: Serine-type D-Ala-D-Ala carboxypeptidase [K07258; EC 3.4.16.4]
* Ddes_1457: cytochrome c class I [K08738]
* Ddes_2202: NAD-dependent epimerase/dehydratase [K28561; EC 1.-.-.-]

This pathway is Metabolic pathways - Desulfovibrio desulfuricans ATCC 27774.
KEGG pathway dds01100

Modules complete in this genome:
* Lysine biosynthesis, DAP dehydrogenase pathway, aspartate => lysine (M00526)
* Lysine biosynthesis, DAP aminotransferase pathway, aspartate => lysine (M00527)
* Valine/isoleucine biosynthesis, pyruvate => valine / 2-oxobutanoate => isoleucine (M00019)
* Cysteine biosynthesis, serine => cysteine (M00021)
* Tryptophan biosynthesis, chorismate => tryptophan (M00023)
* C10-C20 isoprenoid biosynthesis, bacteria (M00364)
* Ornithine biosynthesis, glutamate => ornithine (M00028)
* Adenine ribonucleotide biosynthesis, IMP => ADP,ATP (M00049)
* Guanine ribonucleotide biosynthesis, IMP => GDP,GTP (M00050)
* Pyrimidine ribonucleotide biosynthesis, UMP => UDP/UTP,CDP/CTP (M00052)
* beta-Oxidation, acyl-CoA synthesis (M00086)
* ADP-LDmanHep biosynthesis, sedoheptulose-7P => ADP-LDmanHep (M00064)
* C1-unit interconversion, prokaryotes (M00140)
* Glycolysis, core module involving three-carbon compounds (M00002)
* PRPP biosynthesis, ribose-5P => PRPP (M00005)
* Glycolysis (Embden-Meyerhof pathway), glucose => pyruvate (M00001)
* NAD biosynthesis, aspartate => quinolinate => NAD (M00115)
* Proline biosynthesis, glutamate => proline (M00015)
* C5 isoprenoid biosynthesis, non-mevalonate pathway (M00096)
* UDP-Glc biosynthesis, Glc => UDP-Glc (M00549)
* Glycine cleavage system (M00621)
* Isoleucine biosynthesis, threonine => 2-oxobutanoate => isoleucine (M00570)
* F-type ATPase, prokaryotes and chloroplasts (M00157)
* Phosphate acetyltransferase-acetate kinase pathway, acetyl-CoA => acetate (M00579)
* Leucine biosynthesis, 2-oxoisovalerate => 2-oxoisocaproate (M00432)
* Fatty acid biosynthesis, elongation (M00083)
* Dissimilatory sulfate reduction, sulfate => H2S (M00596)
* Pyruvate oxidation, pyruvate => acetyl-CoA (M00307)
* Phosphatidylethanolamine (PE) biosynthesis, PA => PS => PE (M00093)
* Arginine biosynthesis, ornithine => arginine (M00844)
* Heme biosynthesis, archaea, siroheme => heme (M00847)
* dTDP-L-Rha biosynthesis, Glc-1P => dTDP-L-Rha (M00793)
* Glycogen biosynthesis, glucose-1P => glycogen/starch (M00854)
* Lipoic acid biosynthesis, plants and bacteria, octanoyl-ACP => dihydrolipoyl-E2/H (M00881)
* UDP-GlcNAc biosynthesis, prokaryotes, Fru-6P => UDP-GlcNAc (M00909)
* Pyridoxal phosphate biosynthesis, R5P + glyceraldehyde-3P + glutamine => pyridoxal-P (M00916)
* Thiamine salvage pathway, HMP/HET => TMP (M00899)
* Menaquinone biosynthesis, futalosine pathway (M00930)
* UDP-MurNAc biosynthesis, Fru-6P => UDP-MurNAc (M00995)
* GDP-L-Fuc biosynthesis, GDP-Man => GDP-L-Fuc (M01016)
* UDP-GalNAcA biosynthesis, UDP-GlcNAc => UDP-GalNAcA (M01036)
* UDP-GlcA/GalA biosynthesis, UDP-Glc => UDP-GlcA => UDP-GalA (M00999)
* GDP-Man biosynthesis, Fru-6P => GDP-Man (M01000)

Related pathways:
* Glycolysis / Gluconeogenesis; Citrate cycle (TCA cycle); Pentose phosphate pathway; Pentose and glucuronate interconversions; Fructose and mannose metabolism; Galactose metabolism; Ascorbate and aldarate metabolism; Fatty acid biosynthesis; Fatty acid degradation; Ubiquinone and other terpenoid-quinone biosynthesis; Oxidative phosphorylation; Arginine biosynthesis; Purine metabolism; Pyrimidine metabolism; Alanine, aspartate and glutamate metabolism; Glycine, serine and threonine metabolism; Monobactam biosynthesis; Cysteine and methionine metabolism; Valine, leucine and isoleucine degradation; Valine, leucine and isoleucine biosynthesis; Lysine biosynthesis; Lysine degradation; Arginine and proline metabolism; Carbapenem biosynthesis; Histidine metabolism; Tyrosine metabolism; Phenylalanine metabolism; Tryptophan metabolism; Phenylalanine, tyrosine and tryptophan biosynthesis; Novobiocin biosynthesis; beta-Alanine metabolism; Taurine and hypotaurine metabolism; Selenocompound metabolism; Cyanoamino acid metabolism; D-Amino acid metabolism; Glutathione metabolism; Starch and sucrose metabolism; Amino sugar and nucleotide sugar metabolism; Streptomycin biosynthesis; Polyketide sugar unit biosynthesis; Acarbose and validamycin biosynthesis; Lipopolysaccharide biosynthesis; O-Antigen nucleotide sugar biosynthesis; Exopolysaccharide biosynthesis; Peptidoglycan biosynthesis; Teichoic acid biosynthesis; Glycerolipid metabolism; Inositol phosphate metabolism; Glycerophospholipid metabolism; Pyruvate metabolism; Chloroalkane and chloroalkene degradation; Naphthalene degradation; Aminobenzoate degradation; Glyoxylate and dicarboxylate metabolism; Nitrotoluene degradation; Propanoate metabolism; Butanoate metabolism; C5-Branched dibasic acid metabolism; One carbon pool by folate; Methane metabolism; Thiamine metabolism; Riboflavin metabolism; Vitamin B6 metabolism; Nicotinate and nicotinamide metabolism; Pantothenate and CoA biosynthesis; Biotin metabolism; Lipoic acid metabolism; Folate biosynthesis; Porphyrin metabolism; Terpenoid backbone biosynthesis; Nitrogen metabolism; Sulfur metabolism; Biosynthesis of siderophore group nonribosomal peptides
